Alanine and Aspartate Metabolism in an organism or community that the file does not name
Subsystem of bin_25_unicycler (gzampieri/coco_paper), a genome-scale metabolic model of an organism or community that the file does not name. It holds 4 reactions and 5 genes.
The model file names no subsystems; reactions are grouped by the subsystem or pathway that their identifiers have in BiGG, VMH, KEGG or MetaCyc, so a group may be only a fragment of its pathway.

reaction | equation | compartment | EC | gene rule | PMID
Alanine racemase | L-Alanine ⇌ D-Alanine | cytosol | 5.1.1.1 | bin_25_unicycler__8_15 | -
L-asparaginase | L-Asparagine + H2O → L-Aspartate + Ammonium | cytosol | 3.5.1.38 | bin_25_unicycler__19_4 | -
Aspartate transaminase | 2-Oxoglutarate + L-Aspartate ⇌ L-Glutamate + Oxaloacetate | cytosol | 2.6.1.1 | bin_25_unicycler__2_237 or bin_25_unicycler__6_59 | -
E L-alanine-alpha-keto acid aminotransferase | L-Alanine + Oxaloacetate ⇌ L-Aspartate + Pyruvate | cytosol | 2.6.1.12 | bin_25_unicycler__6_16 | -